Path2Models BMID000000141807: beta-Alanine metabolism
Organism: Methylobacterium sp. (strain 4-46)
13 reactions and 25 genes.
The model assigns no subsystems; reactions are grouped by the KEGG pathway of their KEGG reaction, so a group may be only a fragment of its pathway. Arrows are two-way because the pipeline did not curate directions.

1. 4-aminobutanal:NAD+ 1-oxidoreductase (MNXR337_i), EC 1.2.1.-, 1.2.1.19, 1.2.1.3
   H2O + 4-ammoniobutanal + NAD(+) ⇌ 2 H(+) + NADH(2-) + 4-aminobutanoate  (intracellular)
   Genes: M446_2779 or M446_3186 or M446_3615 or M446_6813

2. 3-Oxopropanoate:NAD+ oxidoreductase (decarboxylating, CoA-acetylating) (MNXR3607_i), EC 1.2.1.-, 1.2.1.18, 1.2.1.27
   CoA + 3-oxopropanoate + NAD(+) ⇌ NADH(2-) + CO(2) + acetyl-CoA(4-)  (intracellular)
   Genes: M446_1138 or M446_2475 or MetaCyc_GI2I_1146_MONOMER or MetaCyc_GI2I_2488_MONOMER

3. malonyl-CoA carboxy-lyase (acetyl-CoA-forming) (MNXR3439_i), EC 4.1.1.9
   H(+) + malonyl-CoA(5-) ⇌ CO(2) + acetyl-CoA(4-)  (intracellular)
   Genes: M446_6033

4. 3-Oxopropanoate:NADP+ oxidoreductase (decarboxylating, CoA-acetylating) (MNXR5704_i), EC 1.2.1.-, 1.2.1.18
   CO(2) + acetyl-CoA(4-) + NADPH ⇌ CoA + 3-oxopropanoate + NADP(+)  (intracellular)
   Genes: M446_1138 or M446_2475

5. L-Alanine:3-oxopropanoate aminotransferase (MNXR738_i), EC 2.6.1.18
   3-oxopropanoate + L-alanine zwitterion ⇌ beta-alanine zwitterion + pyruvate  (intracellular)
   Genes: M446_0765 or M446_3237 or M446_3868 or MetaCyc_GI2I_770_MONOMER or MetaCyc_GI2I_3265_MONOMER or MetaCyc_GI2I_3906_MONOMER

6. (R)-Pantoate:beta-alanine ligase (AMP-forming) (MNXR4088_i), EC 6.3.2.1
   H(+) + diphosphate(3-) + AMP + (R)-pantothenate ⇌ beta-alanine zwitterion + ATP + (R)-pantoate  (intracellular)
   Genes: M446_1396 or MetaCyc_GI2I_1406_MONOMER

7. 3-aminopropanal:NAD+ oxidoreductase (MNXR938_i), EC 1.2.1.-, 1.2.1.19, 1.2.1.3, 1.2.1.5, 1.2.1.8
   H2O + 3-ammoniopropanal + NAD(+) ⇌ 2 H(+) + NADH(2-) + beta-alanine zwitterion  (intracellular)
   Genes: M446_2779 or M446_3186 or M446_3615 or M446_6813

8. beta-alanine:2-oxoglutarate aminotransferase (MNXR32735_i), EC 2.6.1.19, 2.6.1.55
   3-oxopropanoate + L-glutamate ⇌ beta-alanine zwitterion + 2-oxoglutarate  (intracellular)
   Genes: M446_0765 or M446_3237 or M446_3868

9. N-Carbamoyl-beta-alanine amidohydrolase (MNXR5290_i), EC 3.5.1.6
   2 H(+) + H2O + N-carbamoyl-beta-alaninate ⇌ CO(2) + beta-alanine zwitterion + NH4(+)  (intracellular)

10. 5,6-Dihydrouracil:NADP+ oxidoreductase (MNXR1810_i), EC 1.3.1.1, 1.3.1.2
   H(+) + uracil + NADPH ⇌ NADP(+) + 5,6-dihydrouracil  (intracellular)

11. 5,6-Dihydrouracil amidohydrolase (MNXR1580_i), EC 3.5.2.2
   H2O + 5,6-dihydrouracil ⇌ H(+) + N-carbamoyl-beta-alaninate  (intracellular)
   Genes: M446_2543 or MetaCyc_GI2I_2558_MONOMER or MetaCyc_GI2I_5703_MONOMER

12. Propanoyl-CoA:(acceptor) 2,3-oxidoreductase (MNXR55842_i), EC 1.3.8.7, 1.3.99.3
   H(+) + propionyl-CoA(4-) + FAD ⇌ H(+) + FADH2 + acryloyl-CoA(4-)  (intracellular)
   Genes: M446_3403 or M446_4773

13. 3-Hydroxypropionyl-CoA hydro-lyase (MNXR4458_i), EC 4.2.1.116, 4.2.1.17
   H2O + acryloyl-CoA(4-) ⇌ 3-hydroxypropanoyl-CoA(4-)  (intracellular)
   Genes: M446_3281 or M446_4606 or M446_6833